One subsystem of GCF_902166045.1 (pascalaldo/bigg_models_data), a genome-scale metabolic model of an organism or community that the file does not name: 8 reactions and 6 genes.
The model file names no subsystems; reactions are grouped by the subsystem or pathway that their identifiers have in BiGG, VMH, KEGG or MetaCyc, so a group may be only a fragment of its pathway.

reaction | equation | compartment | EC | gene rule | PMID
Oxoglutarate dehydrogenase (dihydrolipoamide S-succinyltransferase) | CoA + S Succinyldihydrolipoamide -> Dihydrolipoamide + Succinyl-CoA | cytosol | 2.3.1.61 | - | -
Fumarase | Fumarate + H2O <-> L-Malate | cytosol | 4.2.1.2 | CLOINNGCF_902166045_08665 | -
Malate dehydrogenase | L-Malate + NAD+ <-> H+ + NADH + Oxaloacetate | cytosol | 1.1.1.299, 1.1.1.37 | CLOINNGCF_902166045_04990 | -
Citrate synthase | Acetyl-CoA + H2O + Oxaloacetate -> Citrate + CoA + H+ | cytosol | 2.3.3.1, 2.3.3.16, 2.3.3.3 | CLOINNGCF_902166045_03575 or CLOINNGCF_902166045_18210 | -
Aconitate hydratase | Citrate <-> Isocitrate | cytosol | 4.2.1.3 | CLOINNGCF_902166045_18205 | -
Aconitase (half-reaction B, Isocitrate hydro-lyase) | Cis-Aconitate + H2O <-> Isocitrate | cytosol | 4.2.1.3 | CLOINNGCF_902166045_18205 | -
Isocitrate dehydrogenase (NADP) | Isocitrate + NADP+ <-> 2-Oxoglutarate + CO2 + NADPH | cytosol | 1.1.1.42 | CLOINNGCF_902166045_18215 | -
Aconitase (half-reaction A, Citrate hydro-lyase) | Citrate <-> Cis-Aconitate + H2O | cytosol | 4.2.1.3 | CLOINNGCF_902166045_18205 | -

Genes: CLOINNGCF_902166045_18205, CLOINNGCF_902166045_03575, CLOINNGCF_902166045_18210, CLOINNGCF_902166045_08665, CLOINNGCF_902166045_18215, CLOINNGCF_902166045_04990

Subsystem: Citric Acid Cycle